Achromobacter xylosoxidans GCA_900475575.1 (cristalzucsd/Achromobacter_xylosoxidans): Transport, Outer Membrane Porin
Organism: Achromobacter xylosoxidans
92 reactions and 38 genes.
The model file names no subsystems; reactions are grouped by the subsystem or pathway that their identifiers have in BiGG, VMH, KEGG or MetaCyc, so a group may be only a fragment of its pathway.

1. Acetate transport via diffusion (extracellular to periplasm) (ACtex)
   Acetate [extracellular] <-> Acetate [periplasm]
   Genes: G_SQG71037__46__1 [SQG71037.1]

2. L-glutamate transport via diffusion (extracellular to periplasm) (GLUtex)
   L-Glutamate [extracellular] <-> L-Glutamate [periplasm]

3. Glycine transport via diffusion (extracellular to periplasm) (GLYtex)
   Glycine [extracellular] <-> Glycine [periplasm]

4. Glycerol transport via diffusion (extracellular to periplasm) (GLYCtex)
   Glycerol [extracellular] <-> Glycerol [periplasm]

5. Proton transport via diffusion (extracellular to periplasm) (Htex)
   H+ [extracellular] <-> H+ [periplasm]

6. H2O transport via diffusion (extracellular to periplasm) (H2Otex)
   H2O [extracellular] <-> H2O [periplasm]

7. D-galactonate transport via diffusion (extracellular to periplasm) (GALCTNtex)
   D-Galactonate [extracellular] <-> D-Galactonate [periplasm]
   Genes: G_SQG71427__46__1 [SQG71427.1] or G_SQG77466__46__1 [SQG77466.1] or G_SQG75245__46__1 [SQG75245.1] or G_SQG76201__46__1 [SQG76201.1]

8. D-glucosamine transport via diffusion (extracellular to periplasm) (GAMtex)
   D-Glucosamine [extracellular] <-> D-Glucosamine [periplasm]

9. Gamma-butyrobetaine transport via diffusion (extracellular to periplasm) (GBBTNtex)
   Gamma-butyrobetaine [extracellular] <-> Gamma-butyrobetaine [periplasm]
   Genes: G_SQG70983__46__1 [SQG70983.1]

10. L-lactate transport via diffusion (extracellular to periplasm) (L_LACtex)
   L-Lactate [extracellular] <-> L-Lactate [periplasm]

11. Hexanoate transport via diffusion (extracellular to periplasm) (HXAtex)
   Hexanoate (n-C6:0) [extracellular] <-> Hexanoate (n-C6:0) [periplasm]

12. Hypoxanthine transport via diffusion (extracellular to periplasm) (HYXNtex)
   Hypoxanthine [extracellular] <-> Hypoxanthine [periplasm]

13. L-isoleucine transport via diffusion (extracellular to periplasm) (ILEtex)
   L-Isoleucine [extracellular] <-> L-Isoleucine [periplasm]

14. Potassium transport via diffusion (extracellular to periplasm) (Ktex)
   Potassium [extracellular] <-> Potassium [periplasm]

15. D-gluconate transport via diffusion (extracellular to periplasm) (GLCNtex)
   D-Gluconate [extracellular] <-> D-Gluconate [periplasm]

16. L-glutamine transport via diffusion (extracellular to periplasm) (GLNtex)
   L-Glutamine [extracellular] <-> L-Glutamine [periplasm]

17. Oxygen transport via diffusion (extracellular to periplasm) (O2tex)
   O2 [extracellular] <-> O2 [periplasm]

18. L-aspartate transport via diffusion (extracellular to periplasm) (ASPtex)
   L-Aspartate [extracellular] <-> L-Aspartate [periplasm]

19. L-phenylalanine transport via diffusion (extracellular to periplasm) (PHEtex)
   L-Phenylalanine [extracellular] <-> L-Phenylalanine [periplasm]

20. Phosphate transport via diffusion (extracellular to periplasm) (PItex)
   Phosphate [extracellular] <-> Phosphate [periplasm]

21. L-lysine transport via diffusion (extracellular to periplasm) (LYStex)
   L-Lysine [extracellular] <-> L-Lysine [periplasm]

22. D-fructose transport via diffusion (extracellular to periplasm) (FRUtex)
   D-Fructose [extracellular] <-> D-Fructose [periplasm]

23. Fumarate transport via diffusion (extracellular to periplasm) (FUMtex)
   Fumarate [extracellular] <-> Fumarate [periplasm]

24. Iron (II) transport via diffusion (extracellular to periplasm) (FE2tex)
   Fe2+ [extracellular] <-> Fe2+ [periplasm]
   Genes: G_SQG74711__46__1 [SQG74711.1] or G_SQG71168__46__1 [SQG71168.1]

25. Nitrite transport via diffusion (extracellular to periplasm) (NO2tex)
   Nitrite [extracellular] <-> Nitrite [periplasm]
   Genes: G_SQG74337__46__1 [SQG74337.1] or G_SQG74336__46__1 [SQG74336.1]

26. Pantothenate transport via diffusion (extracellular to periplasm) (PNTOtex)
   (R)-Pantothenate [extracellular] <-> (R)-Pantothenate [periplasm]

27. Urea transport via diffusion (extracellular to periplasm) (UREAtex)
   Urea [extracellular] <-> Urea [periplasm]

28. L-valine transport via diffusion (extracellular to periplasm) (VALtex)
   L-Valine [extracellular] <-> L-Valine [periplasm]

29. L-serine transport via diffusion (extracellular to periplasm) (SERtex)
   L-Serine [extracellular] <-> L-Serine [periplasm]

30. Nitric oxide transport via diffusion (extracellular to periplasm) (NOtex)
   Nitric oxide [extracellular] <-> Nitric oxide [periplasm]

31. Nitrious oxide transport via diffusion (extracellular to periplasm) (N2Otex)
   Nitrous oxide [extracellular] <-> Nitrous oxide [periplasm]

32. Phenethylamine transport via diffusion (extracellular to periplasm) (PEAMNtex)
   Phenethylamine [extracellular] <-> Phenethylamine [periplasm]

33. Sulfite transport via diffusion (extracellular to periplasm) (SO3tex)
   Sulfite [extracellular] <-> Sulfite [periplasm]
   Genes: G_SQG76831__46__1 [SQG76831.1]

34. Sulfate transport via diffusion (extracellular to periplasm) (SO4tex)
   Sulfate [extracellular] <-> Sulfate [periplasm]

35. Succinate transport via diffusion (extracellular to periplasm) (SUCCtex)
   Succinate [extracellular] <-> Succinate [periplasm]

36. Citrate transport via diffusion (extracellular to periplasm) (CITtex)
   Citrate [extracellular] <-> Citrate [periplasm]
   Genes: G_SQG70891__46__1 [SQG70891.1]

37. L-methionine transport via diffusion (extracellular to periplasm) (METtex)
   L-Methionine [extracellular] <-> L-Methionine [periplasm]

38. Molybdate transport via diffusion (extracellular to periplasm) (MOBDtex)
   Molybdate [extracellular] <-> Molybdate [periplasm]
   Genes: G_SQG77046__46__1 [SQG77046.1]

39. Nickel transport via diffusion (extracellular to periplasm) (NI2tex)
   Nickel [extracellular] <-> Nickel [periplasm]

40. Nicotinic acid transport via diffusion (extracellular to periplasm) (NACtex)
   Nicotinate [extracellular] <-> Nicotinate [periplasm]

41. Ammonia transport via diffusion (extracellular to periplasm) (NH4tex)
   Ammonium [extracellular] <-> Ammonium [periplasm]

42. Hydrogen peroxide transport via diffusion (external) (H2O2tex)
   Hydrogen peroxide [extracellular] <-> Hydrogen peroxide [periplasm]

43. L-alanine transport via diffusion (extracellular to periplasm) (ALAtex)
   L-Alanine [extracellular] <-> L-Alanine [periplasm]

44. L-ascorbate transport via diffusion (extracellular to periplasm) (ASCBtex)
   L-Ascorbate [extracellular] <-> L-Ascorbate [periplasm]

45. Butyrate transport via diffusion (extracellular to periplasm) (BUTtex)
   Butyrate (n-C4:0) [extracellular] <-> Butyrate (n-C4:0) [periplasm]

46. Iron (III) transport via diffusion (extracellular to periplasm) (FE3tex)
   Iron (Fe3+) [extracellular] <-> Iron (Fe3+) [periplasm]

47. Magnesium (Mg+2) transport via diffusion (extracellular to periplasm) (MG2tex)
   Magnesium [extracellular] <-> Magnesium [periplasm]
   Genes: G_SQG76445__46__1 [SQG76445.1]

48. Zinc (Zn+2) transport via diffusion (extracellular to periplasm) (Zn2tex)
   Zinc [extracellular] <-> Zinc [periplasm]

49. Cadmium (Cd+2) transport via diffusion (extracellular to periplasm) (CD2tex)
   Cadmium [extracellular] <-> Cadmium [periplasm]
   Genes: G_SQG77503__46__1 [SQG77503.1]

50. CO2 transport via diffusion (extracellular to periplasm) (CO2tex)
   CO2 [extracellular] <-> CO2 [periplasm]

51. Cobalt (Co+2) transport via diffusion (extracellular to periplasm) (COBALT2tex)
   Co2+ [extracellular] <-> Co2+ [periplasm]

52. Cytosine transport via diffusion (extracellular to periplasm) (CSNtex)
   Cytosine [extracellular] <-> Cytosine [periplasm]

53. Xanthosine transport via diffusion (extracellular to periplasm) (XTSNtex)
   Xanthosine [extracellular] <-> Xanthosine [periplasm]
   Genes: G_SQG76753__46__1 [SQG76753.1]

54. L-cysteine transport via diffusion (extracellular to periplasm) (CYStex)
   L-Cysteine [extracellular] <-> L-Cysteine [periplasm]

55. H2s transport via diffusion (extracellular to periplasm) (H2Stex)
   Hydrogen sulfide [extracellular] <-> Hydrogen sulfide [periplasm]

56. CMP transport via diffusion (extracellular to periplasm) (CMPtex)
   CMP [extracellular] <-> CMP [periplasm]
   Genes: G_SQG77068__46__1 [SQG77068.1] or G_SQG74298__46__1 [SQG74298.1] or G_SQG76945__46__1 [SQG76945.1] or G_SQG71663__46__1 [SQG71663.1]

57. Copper (Cu+2) transport via diffusion (extracellular to periplasm) (CU2tex)
   Copper [extracellular] <-> Copper [periplasm]

58. Chloride (Cl-1) transport via diffusion (extracellular to periplasm) (CLtex)
   Chloride [extracellular] <-> Chloride [periplasm]

59. Manganese (Mn+2) transport via diffusion (extracellular to periplasm) (MNtex)
   Manganese [extracellular] <-> Manganese [periplasm]

60. O-Acetyl-L-serine transport via diffusion (extracellular to periplasm) (ACSERtex)
   O-Acetyl-L-serine [extracellular] <-> O-Acetyl-L-serine [periplasm]
   Genes: G_SQG71157__46__1 [SQG71157.1] or G_SQG70232__46__1 [SQG70232.1]

61. Malate transport via diffusion (extracellular to periplasm) (MALtex)
   L-Malate [extracellular] <-> L-Malate [periplasm]

62. Thiamine transport via diffusion (extracellular to periplasm) (THMtex)
   Thiamin [extracellular] <-> Thiamin [periplasm]

63. L-proline transport via diffusion (extracellular to periplasm) (PROtex)
   L-Proline [extracellular] <-> L-Proline [periplasm]

64. L-asparagine transport via diffusion (extracellular to periplasm) (ASNtex)
   L-Asparagine [extracellular] <-> L-Asparagine [periplasm]

65. Calcium (Ca+2) transport via diffusion (extracellular to periplasm) (CA2tex), EC 3.6.3.8
   Calcium [extracellular] <-> Calcium [periplasm]

66. D-Malate transport via diffusion (extracellular to periplasm) (MALDtex)
   D-Malate [extracellular] <-> D-Malate [periplasm]

67. Methanol transport via diffusion (extracellular to periplasm) (MEOHtex)
   Methanol [extracellular] <-> Methanol [periplasm]

68. Biotin transport via diffusion (extracellular to periplasm) (BTNtex)
   Biotin [extracellular] <-> Biotin [periplasm]
   Genes: G_SQG77707__46__1 [SQG77707.1]

69. Pyridoxal transport via diffusion (extracellular) (PYDXtex)
   Pyridoxal [extracellular] <-> Pyridoxal [periplasm]

70. Nitrate transport via diffusion (extracellular to periplasm) (NO3tex)
   Nitrate [extracellular] <-> Nitrate [periplasm]

71. Allantoin transport via diffusion (extracellular to periplasm) (ALLTNtex)
   Allantoin [extracellular] <-> Allantoin [periplasm]

72. Ornithine transport via diffusion (extracellular to periplasm) (ORNtex)
   Ornithine [extracellular] <-> Ornithine [periplasm]

73. (S)-Propane-1,2-diol transport via diffusion (extracellular to periplasm) (12PPDStex)
   (S)-Propane-1,2-diol [extracellular] <-> (S)-Propane-1,2-diol [periplasm]

74. Alpha-ketoglutarate transport via diffusion (extracellular to periplasm) (AKGtex)
   2-Oxoglutarate [extracellular] <-> 2-Oxoglutarate [periplasm]

75. Propionate transport via diffusion (PPAtex)
   Propionate (n-C3:0) [extracellular] <-> Propionate (n-C3:0) [periplasm]

76. L-threonine transport via diffusion (extracellular to periplasm) (THRtex)
   L-Threonine [extracellular] <-> L-Threonine [periplasm]

77. Acetoacetate transport via diffusion (extracellular to periplasm) (ACACtex)
   Acetoacetate [extracellular] <-> Acetoacetate [periplasm]

78. Pyruvate transport via diffusion (extracellular to periplasm) (PYRtex)
   Pyruvate [extracellular] <-> Pyruvate [periplasm]

79. Quinate transport via diffusion (extracellular to periplasm) (QUIN2tex)
   Quinate [extracellular] <-> Quinate [periplasm]
   Genes: G_SQG69771__46__1 [SQG69771.1]

80. D-methionine transport via diffusion (extracellular to periplasm) (METDtex)
   D-Methionine [extracellular] <-> D-Methionine [periplasm]
   Genes: G_SQG69926__46__1 [SQG69926.1] or G_SQG70206__46__1 [SQG70206.1]

81. Adenine transport via diffusion (extracellular to periplasm) (ADEtex)
   Adenine [extracellular] <-> Adenine [periplasm]
   Genes: G_SQG77206__46__1 [SQG77206.1]

82. L-galactonate transport via diffusion (extracellular to periplasm) (GALCTNLtex)
   L-Galactonate [extracellular] <-> L-Galactonate [periplasm]
   Genes: G_SQG76728__46__1 [SQG76728.1]

83. Sodium transport via diffusion (extracellular to periplasm) (NAtex)
   Sodium [extracellular] <-> Sodium [periplasm]
   Genes: G_SQG77087__46__1 [SQG77087.1]

84. Tetracycline transport via diffusion (extracellular to periplasm) (TTRCYCtex)
   Tetracycline [extracellular] <-> Tetracycline [periplasm]
   Genes: G_SQG77312__46__1 [SQG77312.1]

85. Superoxide anion transport via diffusion (extracellular to periplasm) (O2Stex)
   Superoxide anion [extracellular] <-> Superoxide anion [periplasm]
   Genes: G_SQG77128__46__1 [SQG77128.1]

86. D-tartrate transport via diffusion (extracellular to periplasm) (TARTRDtex)
   D-tartrate [extracellular] <-> D-tartrate [periplasm]
   Genes: G_SQG77170__46__1 [SQG77170.1]

87. Meso-2,6-Diaminoheptanedioate transport via diffusion (extracellular to periplasm) (26DAHtex)
   Meso-2,6-Diaminoheptanedioate [extracellular] <-> Meso-2,6-Diaminoheptanedioate [periplasm]
   Genes: G_SQG70037__46__1 [SQG70037.1]

88. Tungstate transport via diffusion (extracellular to periplasm) (TUNGStex)
   Tungstate [extracellular] <-> Tungstate [periplasm]
   Genes: G_SQG76667__46__1 [SQG76667.1]

89. L-arabinose transport via diffusion (extracellular to periplasm) (ARBtex)
   L-Arabinose [extracellular] <-> L-Arabinose [periplasm]
   Genes: G_SQG71205__46__1 [SQG71205.1]

90. L-histidine transport via diffusion (extracellular to periplasm) (HIStex)
   L-Histidine [extracellular] <-> L-Histidine [periplasm]
   Genes: G_SQG70332__46__1 [SQG70332.1]

91. Inositol transport via diffusion (extracellular to periplasm) (INSTtex)
   Myo-Inositol [extracellular] <-> Myo-Inositol [periplasm]
   Genes: G_SQG70328__46__1 [SQG70328.1]

92. Phosphonate transport via diffusion (extracellular to periplasm) (PPTtex)
   Phosphonate [extracellular] <-> Phosphonate [periplasm]
   Genes: G_SQG75479__46__1 [SQG75479.1]

Genes: G_SQG71037__46__1, G_SQG71427__46__1, G_SQG77466__46__1, G_SQG75245__46__1, G_SQG76201__46__1, G_SQG70983__46__1, G_SQG74711__46__1, G_SQG71168__46__1, G_SQG74337__46__1, G_SQG74336__46__1, G_SQG76831__46__1, G_SQG70891__46__1, G_SQG77046__46__1, G_SQG76445__46__1, G_SQG77503__46__1, G_SQG76753__46__1, G_SQG77068__46__1, G_SQG74298__46__1, G_SQG76945__46__1, G_SQG71663__46__1, G_SQG71157__46__1, G_SQG70232__46__1, G_SQG77707__46__1, G_SQG69771__46__1, G_SQG69926__46__1, G_SQG70206__46__1, G_SQG77206__46__1, G_SQG76728__46__1, G_SQG77087__46__1, G_SQG77312__46__1, G_SQG77128__46__1, G_SQG77170__46__1, G_SQG70037__46__1, G_SQG76667__46__1, G_SQG71205__46__1, G_SQG70332__46__1, G_SQG70328__46__1, G_SQG75479__46__1